AGORA2 Helicobacter pylori ELS37: Urea cycle
Organism: Helicobacter pylori ELS37
5 reactions and 8 genes.
Reactions are grouped by the subsystem they have in other AGORA2 strains.

reaction | equation | compartment | EC | gene rule | PMID
Arginase | L-arginine + H2O → Ornithine + Urea | cytoplasm | 3.5.3.1 | HPELS_RS07645 or WP_000604395.1 | -
Glycine Amidinotransferase, Cytosolic | L-arginine + Glycine ⇌ guanidinoacetic acid + Ornithine | cytoplasm | 2.1.4.1 | WP_001155124.1 or HPELS_RS07425 | -
Ornithine Decarboxylase | H+ + Ornithine → CO2 + Putrescine | cytoplasm | 4.1.1.17 | WP_000483593.1 or HPELS_RS05130 | -
Spermidine Synthase | S-Adenosylmethioninamine + Putrescine → 5-Methylthioadenosine + H+ + Spermidine | cytoplasm | 2.5.1.16 | HPELS_RS02320 or WP_000265133.1 | -
L-Glutamate 5-Semialdehyde Dehydratase (Spontaneous) | L-Glutamate 5-semialdehyde → 1-Pyrroline-5-carboxylate + H2O + H+ | cytoplasm | - | - | -

Genes: HPELS_RS07645, WP_000604395.1, WP_001155124.1, HPELS_RS07425, WP_000483593.1, HPELS_RS05130, HPELS_RS02320, WP_000265133.1